One subsystem of Path2Models BMID000000141738, a genome-scale metabolic model of Xanthomonas axonopodis pv. citri (strain 306): 24 reactions and 33 genes.
The model assigns no subsystems; reactions are grouped by the KEGG pathway of their KEGG reaction, so a group may be only a fragment of its pathway. Arrows are two-way because the pipeline did not curate directions.

1. R02601, EC 4.2.1.-, 4.2.1.80
   H2O + 2-Hydroxy-2,4-pentadienoate <-> 4-hydroxy-2-oxopentanoate  (intracellular)
   Genes: XAC0161 or MetaCyc_GH55_161_MONOMER
   KEGG R02601

2. 4-hydroxy-2-oxopentanoate pyruvate-lyase (acetaldehyde-forming), EC 4.1.3.39
   pyruvate + acetaldehyde <-> 4-hydroxy-2-oxopentanoate  (intracellular)
   Genes: MetaCyc_GH55_3175_MONOMER
   KEGG R00750

3. L-Phenylalanine:2-oxoglutarate aminotransferase, EC 2.6.1.1, 2.6.1.24, 2.6.1.42, 2.6.1.5, 2.6.1.57, 2.6.1.58, 2.6.1.60, 2.6.1.7, 2.6.1.9
   2-oxoglutarate + L-phenylalanine <-> keto-phenylpyruvate + L-glutamate  (intracellular)
   Genes: XAC0125 or XAC1626 or XAC1830 or XAC3423 or MetaCyc_GH55_125_MONOMER
   KEGG R00694

4. Phenylpyruvate:oxygen oxidoreductase (hydroxylating,decarboxylating), EC 1.13.11.27
   CO(2) + (2-hydroxyphenyl)acetate <-> keto-phenylpyruvate + dioxygen  (intracellular)
   Genes: XAC0452 or MetaCyc_GH55_452_MONOMER
   KEGG R01372

5. Phenethylamine:oxygen oxidoreductase (deaminating), EC 1.4.3.21, 1.4.3.22, 1.4.3.4, 1.4.3.6
   H2O + dioxygen + phenylethylamine <-> NH4(+) + hydrogen peroxide + phenylacetaldehyde  (intracellular)
   Genes: XAC3426
   KEGG R02613

6. D-phenylalanine:acceptor oxidoreductase (deaminating), EC 1.4.99.1
   H2O + D-phenylalanine zwitterion + an oxidized electron acceptor <-> NH4(+) + keto-phenylpyruvate + AH2  (intracellular)
   Genes: XAC2751 or XAC3688
   KEGG R01374

7. 2-phenylacetamide amidohydrolase, EC 3.5.1.4
   H(+) + H2O + 2-phenylacetamide <-> H(+) + NH4(+) + phenylacetate  (intracellular)
   Genes: XAC1002
   KEGG R02540

8. L-phenylalanine:NAD+ oxidoreductase (deaminating), EC 1.4.1.20, 1.4.1.9
   H2O + NAD(+) + L-phenylalanine <-> H(+) + NADH(2-) + NH4(+) + keto-phenylpyruvate  (intracellular)
   Genes: XAC0125 or XAC1626 or XAC1830 or XAC3423
   KEGG R00688

9. trans-cinnamate,NADH:oxygen oxidoreductase (2,3-hydroxylating), EC 1.14.12.19
   H(+) + NADH(2-) + dioxygen + (2E)-3-phenylprop-2-enoate <-> (2E)-3-(cis-5,6-dihydroxycyclohexa-1,3-dien-1-yl)prop-2-enoate + NAD(+)  (intracellular)
   Genes: XAC2940
   KEGG R06783

10. 3-phenylpropanoate,NADH:oxygen oxidoreductase (2,3-hydroxylating), EC 1.14.12.19
   H(+) + NADH(2-) + 3-phenylpropionate + dioxygen <-> 3-(cis-5,6-dihydroxycyclohexa-1,3-dienyl)propanoate + NAD(+)  (intracellular)
   Genes: XAC2940
   KEGG R06782

11. (S)-3-hydroxyacyl-CoA:NAD+ oxidoreductase, EC 1.1.1.157, 1.1.1.35
   H(+) + NADH(2-) + 3-oxoadipyl-CoA(5-) <-> 3-hydroxyadipyl-CoA + NAD(+)  (intracellular)
   Genes: XAC1318 or MetaCyc_GH55_1318_MONOMER or MetaCyc_GH55_1850_MONOMER or MetaCyc_GH55_2013_MONOMER
   KEGG R06941

12. (3S)-3-hydroxyacyl-CoA hydro-lyase, EC 4.2.1.17
   H2O + 2,3-didehydroadipoyl-CoA <-> 3-hydroxyadipyl-CoA  (intracellular)
   Genes: XAC1318
   KEGG R06942

13. Phenylethylalcohol:NAD+ oxidoreductase, EC 1.1.1.1, 1.1.1.90
   H(+) + NADH(2-) + phenylacetaldehyde <-> 2-phenylethanol + NAD(+)  (intracellular)
   Genes: MetaCyc_GH55_31_MONOMER or MetaCyc_GH55_201_MONOMER or MetaCyc_GH55_652_MONOMER or MetaCyc_GH55_734_MONOMER or MetaCyc_GH55_2826_MONOMER or MetaCyc_GH55_2896_MONOMER
   KEGG R02611

14. acetaldehyde:NAD+ oxidoreductase (CoA-acetylating), EC 1.2.1.10
   H(+) + NADH(2-) + acetyl-CoA(4-) <-> CoA + acetaldehyde + NAD(+)  (intracellular)
   Genes: MetaCyc_GH55_882_MONOMER or MetaCyc_GH55_1808_MONOMER or MetaCyc_GH55_4238_MONOMER
   KEGG R00228

15. L-Phenylalanine:oxygen oxidoreductase (deaminating), EC 1.4.3.2
   H2O + dioxygen + L-phenylalanine <-> NH4(+) + keto-phenylpyruvate + hydrogen peroxide  (intracellular)
   Genes: XAC0125 or XAC1626 or XAC1830 or XAC3423
   KEGG R00689

16. L-phenylalanine:pyruvate aminotransferase, EC 2.6.1.58
   pyruvate + L-phenylalanine <-> keto-phenylpyruvate + L-alanine zwitterion  (intracellular)
   Genes: XAC0125 or XAC1626 or XAC1830 or XAC3423
   KEGG R00692

17. Phenylacetate:CoA ligase, EC 6.2.1.-, 6.2.1.30
   diphosphate(3-) + AMP + phenylacetyl-CoA(4-) <-> CoA + ATP + phenylacetate  (intracellular)
   KEGG R02539

18. L-Phenylalanine,tetrahydrobiopterin:oxygen oxidoreductase (4-hydroxylating), EC 1.14.16.1
   5,6,7,8-tetrahydrobiopterin + dioxygen + L-phenylalanine <-> H2O + D-erythro-7,8-dihydrobiopterin + L-tyrosine zwitterion  (intracellular)
   Genes: XAC0174
   KEGG R01795

19. L-Phenylalanine:oxygen 2-oxidoreductase (decarboxylating), EC 1.11.1.21, 1.11.1.7
   dioxygen + L-phenylalanine <-> CO(2) + 2-phenylacetamide  (intracellular)
   Genes: XAC1301
   KEGG R00698

20. phenylacetyl-CoA:oxygen oxidoreductase (1,2-epoxidizing), EC 1.14.13.149
   H2O + 2-(1,2-epoxy-1,2-dihydrophenyl)acetyl-CoA + NADP(+) <-> H(+) + dioxygen + phenylacetyl-CoA(4-) + NADPH  (intracellular)
   KEGG R09838

21. Succinyl-CoA:acetyl-CoA C-acyltransferase, EC 2.3.1.-, 2.3.1.16, 2.3.1.174
   CoA + 3-oxoadipyl-CoA(5-) <-> acetyl-CoA(4-) + succinyl-CoA(5-)  (intracellular)
   Genes: XAC0366 or XAC2012
   KEGG R00829

22. 2-oxepin-2(3H)-ylideneacetyl-CoA hydrolyase, EC 3.7.1.16
   H2O + oxepin-CoA <-> 3-oxo-5,6-dehydrosuberyl-CoA semialdehyde  (intracellular)
   KEGG R09836

23. 3-oxo-5,6-dehydrosuberyl-CoA semialdehyde:NADP+ oxidoreductase, EC 1.17.1.7
   H2O + 3-oxo-5,6-dehydrosuberyl-CoA semialdehyde + NADP(+) <-> 2 H(+) + 3-oxo-5,6-dehydrosuberyl-CoA + NADPH  (intracellular)
   KEGG R09820

24. 2-(1,2-epoxy-1,2-dihydrophenyl)acetyl-CoA isomerase, EC 5.3.3.18
   oxepin-CoA <-> 2-(1,2-epoxy-1,2-dihydrophenyl)acetyl-CoA  (intracellular)
   Genes: MetaCyc_GH55_1314_MONOMER
   KEGG R09837

Genes: XAC0161, MetaCyc_GH55_161_MONOMER, XAC3426, XAC0452, MetaCyc_GH55_452_MONOMER, XAC0125, XAC1626, XAC1830, XAC3423, MetaCyc_GH55_125_MONOMER, XAC2751, XAC3688, XAC1002, XAC2940, XAC0174, XAC1301, XAC0366, XAC2012, XAC1318, MetaCyc_GH55_1318_MONOMER, MetaCyc_GH55_1850_MONOMER, MetaCyc_GH55_2013_MONOMER, MetaCyc_GH55_31_MONOMER, MetaCyc_GH55_201_MONOMER, MetaCyc_GH55_652_MONOMER, MetaCyc_GH55_734_MONOMER, MetaCyc_GH55_2826_MONOMER, MetaCyc_GH55_2896_MONOMER, MetaCyc_GH55_1314_MONOMER, MetaCyc_GH55_882_MONOMER, MetaCyc_GH55_1808_MONOMER, MetaCyc_GH55_4238_MONOMER, MetaCyc_GH55_3175_MONOMER

Subsystem: Phenylalanine metabolism